Ascorbate and aldarate metabolism in Streptococcus dysgalactiae subsp equisimilis RE378
Subsystem of AGORA2 Streptococcus dysgalactiae subsp equisimilis RE378, a genome-scale metabolic model of Streptococcus dysgalactiae subsp equisimilis RE378, version 2.01. It holds 3 reactions and 4 genes.

1. L-ascorbate 6-phosphate lactonase (ASCBPL), EC 3.1.1.-
   L-ascorbate-6-phosphate + H2O → 3-keto-L-gulonate-6-phosphate + H+  (cytosol)
   Genes: GGS_RS09740
   MetaNetX MNXR68413

2. galactarate dehydratase (GALCTD), EC 4.2.1.42
   D-Galactarate → 5-Dehydro-4-deoxy-D-glucarate + H2O  (cytosol)
   Genes: GGS_RS06070 or WP_003057682.1
   MetaNetX MNXR2498

3. L-Gulono-1,4-lactone lactonohydrolase (LGCN14LACH)
   L-gulono-1,4-lactone + H2O ⇌ L-gulonate + H+  (cytosol)
   Genes: WP_003060650.1

Genes: GGS_RS09740, GGS_RS06070, WP_003057682.1, WP_003060650.1